One subsystem of Shewanella_baltica_A7_bc53_testmultiplegenomes (TheMEMOLab/SalmonMicrobialGenomeAtlas_SMGA), a genome-scale metabolic model of Shewanella baltica: 30 reactions and 21 genes.

- phosphate + Sucrose <=> D-Fructose + D-Glucose 1-phosphate in the cytosol. Glucosyltransferase IV, reversible, encoded by Shewanella_baltica_A7_bc53__testmultiplegenomes.RAST.CDS.72 or Shewanella_baltica_A7_bc53__testmultiplegenomes.RAST.CDS.71.
- ATP + D-Glycero-D-manno-heptose 7-phosphate => ADP + D-Glycero-D-manno-heptose 1,7-bisphosphate + H+ in the cytosol. D-glycero-D-manno-heptose 7-phosphate kinase, encoded by Shewanella_baltica_A7_bc53__testmultiplegenomes.RAST.CDS.3898 or Shewanella_baltica_A7_bc53__testmultiplegenomes.RAST.CDS.3898.
- D-Glycero-D-manno-heptose 1,7-bisphosphate + H2O => D-Glycero-D-manno-heptose 1-phosphate + phosphate in the cytosol. D-glycero-D-manno-heptose 1,7-bisphosphate phosphatase, encoded by Shewanella_baltica_A7_bc53__testmultiplegenomes.RAST.CDS.1890.
- ATP + D-Glycero-D-manno-heptose 1-phosphate + H+ => ADP-D-glycero-D-manno-heptose + Diphosphate in the cytosol. D-glycero-D-manno-hepose 1-phosphate adenyltransferase (EC 2.7.7.70), encoded by Shewanella_baltica_A7_bc53__testmultiplegenomes.RAST.CDS.3898 or Shewanella_baltica_A7_bc53__testmultiplegenomes.RAST.CDS.3898.
- ADP-D-glycero-D-manno-heptose => ADP-L-glycero-D-manno-heptose in the cytosol. ADP-D-glycero-D-manno-heptose epimerase (EC 5.1.3.20), no gene assigned.
- ADP-L-glycero-D-manno-heptose + KDO(2)-lipid (A) => ADP + H+ + heptosyl-kdo2-lipidA in the cytosol. heptosyltransferase I (LPS core synthesis) (EC 2.4), no gene assigned.
- ADP-L-glycero-D-manno-heptose + heptosyl-kdo2-lipidA => ADP + H+ + heptosyl-heptosyl-kdo2-lipidA in the cytosol. heptosyltransferase II (LPS core synthesis) (EC 2), encoded by Shewanella_baltica_A7_bc53__testmultiplegenomes.RAST.CDS.4852.
- ATP + heptosyl-heptosyl-kdo2-lipidA => ADP + H+ + phospho-heptosyl-heptosyl-kdo2-lipidA in the cytosol. LPS heptose kinase I (LPS core synthesis), no gene assigned.
- ADP-L-glycero-D-manno-heptose + phospho-heptosyl-heptosyl-kdo2-lipidA => ADP + H+ + heptosyl-phospho-heptosyl-heptosyl-kdo2-lipidA in the cytosol. heptosyltransferase III (LPS core synthesis), no gene assigned.
- ATP + heptosyl-phospho-heptosyl-heptosyl-kdo2-lipidA => ADP + H+ + phospho-heptosyl-phospho-heptosyl-heptosyl-kdo2-lipidA in the cytosol. LPS heptose kinase II (LPS core synthesis), no gene assigned.
- CMP-3-deoxy-D-manno-octulosonate + phospho-heptosyl-phospho-heptosyl-heptosyl-kdo2-lipidA => CMP + H+ + kdo-phospho-heptosyl-phospho-heptosyl-heptosyl-kdo2-lipidA in the cytosol. 3-deoxy-D-manno-octulosonic acid transferase III (LPS core biosynthesis), no gene assigned.
- dTDP-L-rhamnose + kdo-phospho-heptosyl-phospho-heptosyl-heptosyl-kdo2-lipidA => dTDP + H+ + inner core oligosaccharide lipid A (E coli) in the cytosol. rhamnosyltransferase I (LPS core biosynthesis), no gene assigned.
- inner core oligosaccharide lipid A (E coli) + UDPglucose => glucosyl-inner core oligosaccharide lipid A + H+ + UDP in the cytosol. glucosyltransferase I (LPS core synthesis), no gene assigned.
- glucosyl-inner core oligosaccharide lipid A + UDPglucose => galactosyl-glucosyl-inner core oligosaccharide lipid A + H+ + UDP in the cytosol. galactosyltransferase I (LPS core synthesis), no gene assigned.
- galactosyl-glucosyl-inner core oligosaccharide lipid A + UDPglucose => glucosyl-galactosyl-glucosyl-inner core oligosaccharide lipid A + H+ + UDP in the cytosol. glucosyltransferase II (LPS core synthesis), no gene assigned.
- glucosyl-galactosyl-glucosyl-inner core oligosaccharide lipid A + UDPglucose => glucosyl-glucosyl-galactosyl-glucosyl-inner core oligosaccharide lipid A + H+ + UDP in the cytosol. glucosyltransferase III (LPS core synthesis), no gene assigned.
- ADP-L-glycero-D-manno-heptose + glucosyl-glucosyl-galactosyl-glucosyl-inner core oligosaccharide lipid A => ADP + core oligosaccharide lipid A + H+ in the cytosol. heptosyltransferase IV (LPS core synthesis) (EC 2.4.1.56), no gene assigned.
- D-Arabinose 5-phosphate + H2O + Phosphoenolpyruvate <=> 3-Deoxy-D-manno-octulosonate 8-phosphate + phosphate in the cytosol. 3-deoxy-D-manno-octulosonic-acid 8-phosphate synthease, reversible, encoded by Shewanella_baltica_A7_bc53__testmultiplegenomes.RAST.CDS.822.
- H2O + 3-Deoxy-D-manno-octulosonate 8-phosphate => 3-Deoxy-D-manno-2-octulosonate + phosphate in the cytosol. 3-deoxy-manno-octulosonate-8-phosphatase (EC 3.1.3.45), encoded by Shewanella_baltica_A7_bc53__testmultiplegenomes.RAST.CDS.4084.
- CTP + 3-Deoxy-D-manno-2-octulosonate => CMP-3-deoxy-D-manno-octulosonate + Diphosphate in the cytosol. 3-deoxy-manno-octulosonate cytidylyltransferase (EC 2.7.7.38), encoded by Shewanella_baltica_A7_bc53__testmultiplegenomes.RAST.CDS.2253.
- CMP-3-deoxy-D-manno-octulosonate + KDO-lipid IV(A) <=> CMP + H+ + KDO(2)-lipid IV(A) in the cytosol. 3-deoxy-D-manno-octulosonic acid transferase, encoded by Shewanella_baltica_A7_bc53__testmultiplegenomes.RAST.CDS.4854.
- Dodecanoyl-ACP (n-C12:0ACP) + KDO(2)-lipid IV(A) => acyl carrier protein + KDO(2)-lipid IV(A) with laurate in the cytosol. Endotoxin Synthesis (lauroyl transferase) (EC 2.3.1.241), encoded by Shewanella_baltica_A7_bc53__testmultiplegenomes.RAST.CDS.3899.
- KDO(2)-lipid IV(A) with laurate + Myristoyl-ACP (n-C14:0ACP) => acyl carrier protein + KDO(2)-lipid (A) in the cytosol. Endotoxin Synthesis (myristoyl transferase) (EC 2.3.1.243), encoded by Shewanella_baltica_A7_bc53__testmultiplegenomes.RAST.CDS.2824.
- CMP-3-deoxy-D-manno-octulosonate + 2,3,23-Tetrakis(beta-hydroxymyristoyl)-D-glucosaminyl-1,6-beta-D-glucosamine 1,4-bisphosphate => CMP + H+ + KDO-lipid IV(A) in the cytosol. 3-deoxy-D-manno-octulosonic acid transferase (EC 2.4.99.12), encoded by Shewanella_baltica_A7_bc53__testmultiplegenomes.RAST.CDS.4854.
- dTDP-4-dehydro-6-deoxy-L-mannose(2-) + H+ + NADPH <=> dTDP-L-rhamnose + NADP+ in the cytosol. dTDP-4-dehydrorhamnose reductase, reversible, encoded by Shewanella_baltica_A7_bc53__testmultiplegenomes.RAST.CDS.3247 or Shewanella_baltica_A7_bc53__testmultiplegenomes.RAST.CDS.4844 or Shewanella_baltica_A7_bc53__testmultiplegenomes.RAST.CDS.1634 or Shewanella_baltica_A7_bc53__testmultiplegenomes.RAST.CDS.4361.
- H2O + UDP-3-O-(3-hydroxytetradecanoyl)-N-acetylglucosamine => Acetate + UDP-3-O-(3-hydroxytetradecanoyl)-D-glucosamine in the cytosol. UDP-3-O-acetylglucosamine deacetylase (EC 3.5.1.108), encoded by Shewanella_baltica_A7_bc53__testmultiplegenomes.RAST.CDS.457.
- (R)-3-Hydroxytetradecanoyl-[acyl-carrier protein] + UDP-3-O-(3-hydroxytetradecanoyl)-D-glucosamine => acyl carrier protein + H+ + UDP-2,3-bis(3-hydroxytetradecanoyl)glucosamine in the cytosol. UDP-3-O-(3-hydroxymyristoyl)glucosamine acyltransferase (EC 2.3.1.191), encoded by Shewanella_baltica_A7_bc53__testmultiplegenomes.RAST.CDS.3260.
- 2,3-Bis(3-hydroxytetradecanoyl)-beta-D-glucosaminyl 1-phosphate + UDP-2,3-bis(3-hydroxytetradecanoyl)glucosamine => H+ + Lipid A Disaccharide + UDP in the cytosol. Lipid A disaccaride synthase (EC 2.4.1.182), encoded by Shewanella_baltica_A7_bc53__testmultiplegenomes.RAST.CDS.3257.
- ATP + Lipid A Disaccharide => ADP + H+ + 2,3,23-Tetrakis(beta-hydroxymyristoyl)-D-glucosaminyl-1,6-beta-D-glucosamine 1,4-bisphosphate in the cytosol. Tetraacyldisaccharide 4kinase (EC 2.7.1.130), encoded by Shewanella_baltica_A7_bc53__testmultiplegenomes.RAST.CDS.3026 or Shewanella_baltica_A7_bc53__testmultiplegenomes.RAST.CDS.3027.
- H2O + UDP-2,3-bis(3-hydroxytetradecanoyl)glucosamine => 2 H+ + 2,3-Bis(3-hydroxytetradecanoyl)-beta-D-glucosaminyl 1-phosphate + UMP in the cytosol. UDP-sugar hydrolase (EC 3.6.1.54), encoded by Shewanella_baltica_A7_bc53__testmultiplegenomes.RAST.CDS.3113.

Genes: Shewanella_baltica_A7_bc53__testmultiplegenomes.RAST.CDS.4854, Shewanella_baltica_A7_bc53__testmultiplegenomes.RAST.CDS.3899, Shewanella_baltica_A7_bc53__testmultiplegenomes.RAST.CDS.2824, Shewanella_baltica_A7_bc53__testmultiplegenomes.RAST.CDS.72, Shewanella_baltica_A7_bc53__testmultiplegenomes.RAST.CDS.71, Shewanella_baltica_A7_bc53__testmultiplegenomes.RAST.CDS.3898, Shewanella_baltica_A7_bc53__testmultiplegenomes.RAST.CDS.1890, Shewanella_baltica_A7_bc53__testmultiplegenomes.RAST.CDS.4852, Shewanella_baltica_A7_bc53__testmultiplegenomes.RAST.CDS.2253, Shewanella_baltica_A7_bc53__testmultiplegenomes.RAST.CDS.4084, Shewanella_baltica_A7_bc53__testmultiplegenomes.RAST.CDS.822, Shewanella_baltica_A7_bc53__testmultiplegenomes.RAST.CDS.3257, Shewanella_baltica_A7_bc53__testmultiplegenomes.RAST.CDS.3247, Shewanella_baltica_A7_bc53__testmultiplegenomes.RAST.CDS.4844, Shewanella_baltica_A7_bc53__testmultiplegenomes.RAST.CDS.1634, Shewanella_baltica_A7_bc53__testmultiplegenomes.RAST.CDS.4361, Shewanella_baltica_A7_bc53__testmultiplegenomes.RAST.CDS.3026, Shewanella_baltica_A7_bc53__testmultiplegenomes.RAST.CDS.3027, Shewanella_baltica_A7_bc53__testmultiplegenomes.RAST.CDS.3260, Shewanella_baltica_A7_bc53__testmultiplegenomes.RAST.CDS.457, Shewanella_baltica_A7_bc53__testmultiplegenomes.RAST.CDS.3113

Subsystem: Lipopolysaccharide biosynthesis